CG (cumbof/muODE): kojibiose degradation
Organism: an organism or community that the file does not name
4 reactions and 1 gene.

1. 2-alpha-D-glucosyl-D-glucose:phosphate beta-D-glucosyltransferase, EC 2.4.1.230
   Phosphate + 2-alpha-D-Glucosyl-D-glucose → D-Glucose + beta-D-Glucose 1-phosphate  (cytosol)
   Genes: CP102272_1_4355

2. beta-D-Glucose 1-phosphate 1,6-phosphomutase, EC 5.4.2.6
   beta-D-Glucose 1-phosphate ⇌ beta-D-Glucose 6-phosphate  (cytosol)

3. 2-alpha-D-glucosyl-D-glucose:phosphate beta-D-glucosyltransferase, EC 2.4.1.230
   Phosphate + 2-alpha-D-Glucosyl-D-glucose → beta-D-Glucose + beta-D-Glucose 1-phosphate  (cytosol)
   Genes: CP102272_1_4355

4. 2-alpha-D-glucosyl-D-glucose:phosphate beta-D-glucosyltransferase, EC 2.4.1.230
   Phosphate + 2-alpha-D-Glucosyl-D-glucose → beta-D-Glucose 1-phosphate + ALPHA-D-GLUCOSE  (cytosol)
   Genes: CP102272_1_4355